One subsystem of AGORA2 Lactobacillus paracasei subsp tolerans Lpl7, a genome-scale metabolic model of Lactobacillus paracasei subsp tolerans Lpl7, version 2.01: 9 reactions and 7 genes.
Reactions are grouped by the subsystem they have in other AGORA2 strains.

1. 4-(cytidine 5-diphospho)-2-C-methyl-D-erythritol kinase, EC 2.7.1.148
   4-(cytidine 5-diphospho)-2-C-methyl-D-erythritol + ATP => 2-phospho-4-(cytidine 5-diphospho)-2-C-methyl-D-erythritol + ADP + proton  (cytoplasm)
   Genes: LPL7_RS07410

2. 1-deoxy-D-xylulose 5-phosphate synthase, EC 4.1.3.37
   Glyceraldehyde 3-phosphate + proton + Pyruvate => Carbon dioxide + 1-deoxy-D-xylulose 5-phosphate  (cytoplasm)

3. geranylgeranyltranstransferase, EC 2.5.1.81
   2-trans,6-trans,10-trans-geranylgeranyl diphosphate(3-) + Isopentenyl diphosphate => all-trans-Pentaprenyl diphosphate + Diphosphate  (cytoplasm)
   Genes: LPL7_RS05600 or LPL7_RS08805 or LPL7_RS08800

4. trans-pentaprenyltranstransferase, EC 2.5.1.90
   Isopentenyl diphosphate + all-trans-Pentaprenyl diphosphate => all-trans-Hexaprenyl diphosphate + Diphosphate  (cytoplasm)
   Genes: LPL7_RS08805 or LPL7_RS05600 or LPL7_RS08800

5. trans-hexaprenyltranstransferase, EC 2.5.1.30
   all-trans-Hexaprenyl diphosphate + Isopentenyl diphosphate => all-trans-Heptaprenyl diphosphate + Diphosphate  (cytoplasm)
   Genes: LPL7_RS08800 and (LPL7_RS08805 or LPL7_RS05600)

6. all-trans-Heptaprenyltransferase, EC 2.5.1.90
   all-trans-Heptaprenyl diphosphate + Isopentenyl diphosphate => all-trans-Octaprenyl diphosphate + Diphosphate  (cytoplasm)

7. Hexaprenyl-pyrophosphate-synthase, EC 2.5.1.83
   Farnesyl diphosphate + 3 Isopentenyl diphosphate => all-trans-Hexaprenyl diphosphate + 3 Diphosphate  (cytoplasm)

8. dimethylallyl-diphosphate:leachianone-G 2-dimethylallyltransferase
   Dimethylallyl diphosphate + Leachianone G <=> Diphosphate + Sophoraflavanone G  (cytoplasm)
   Genes: LPL7_RS12310

9. S-prenyl-L-cysteine:oxygen oxidoreductase
   Water + O2 + Prenyl-L-cysteine => L-cysteine + Hydrogen peroxide + Prenal  (cytoplasm)
   Genes: WP_016368250.1 or WP_003590482.1

Genes: LPL7_RS07410, LPL7_RS05600, LPL7_RS08805, LPL7_RS08800, LPL7_RS12310, WP_016368250.1, WP_003590482.1

Subsystem: Terpenoid backbone biosynthesis